# Porphyrin metabolism - Stenotrophomonas sp. SBJS02
KEGG pathway stej00860
Organism: Stenotrophomonas sp. SBJS02 (Prokaryotes > Bacteria > other Gammaproteobacteria > Stenotrophomonas)
Projected from a reference pathway through KEGG orthologs, so not all of it need apply to this organism.
Class: Metabolism > Metabolism of cofactors and vitamins

[Heme biosynthesis, plants and bacteria, glutamate => heme (module M00121, complete in this genome)]
1. L-Glutamate => L-Glutamyl-tRNA(Glu). tRNA(Glu) + L-Glutamate + ATP <=> L-Glutamyl-tRNA(Glu) + Diphosphate + AMP (R05578, EC 6.1.1.17). Catalysed by glutamyl-tRNA synthetase: gltX (FQS62_006940).
2. L-Glutamyl-tRNA(Glu) => (S)-4-Amino-5-oxopentanoate. L-Glutamyl-tRNA(Glu) + NADPH + H+ <=> (S)-4-Amino-5-oxopentanoate + tRNA(Glu) + NADP+ (R04109, EC 1.2.1.70). Catalysed by glutamyl-tRNA reductase: hemA (FQS62_003890).
3. (S)-4-Amino-5-oxopentanoate => 5-Aminolevulinate. 5-Aminolevulinate <=> (S)-4-Amino-5-oxopentanoate (R02272, EC 5.4.3.8). Catalysed by glutamate-1-semialdehyde 2,1-aminomutase: hemL (FQS62_018195).
4. 5-Aminolevulinate => Porphobilinogen. 2 5-Aminolevulinate <=> Porphobilinogen + 2 H2O (R00036, EC 4.2.1.24). Catalysed by porphobilinogen synthase: hemB (FQS62_021100).
5. Porphobilinogen => Hydroxymethylbilane. 4 Porphobilinogen + H2O <=> Hydroxymethylbilane + 4 Ammonia (R00084, EC 2.5.1.61). Catalysed by hydroxymethylbilane synthase: hemC (FQS62_019470).
6. Hydroxymethylbilane => Uroporphyrinogen III. Hydroxymethylbilane <=> Uroporphyrinogen III + H2O (R03165, EC 4.2.1.75). Catalysed by uroporphyrinogen-III synthase: FQS62_000780.
7. Uroporphyrinogen III => Coproporphyrinogen III. Uroporphyrinogen III <=> Coproporphyrinogen III + 4 CO2 (R03197, EC 4.1.1.37). Catalysed by uroporphyrinogen decarboxylase: hemE (FQS62_016835).
8. Coproporphyrinogen III => Protoporphyrinogen IX. Coproporphyrinogen III + Oxygen <=> Protoporphyrinogen IX + 2 CO2 + 2 H2O (R03220, EC 1.3.3.3). Catalysed by coproporphyrinogen III oxidase: hemF (FQS62_021650). Alternatively: Coproporphyrinogen III + 2 S-Adenosyl-L-methionine <=> Protoporphyrinogen IX + 2 CO2 + 2 L-Methionine + 2 5'-Deoxyadenosine (R06895, EC 1.3.98.3). Catalysed by oxygen-independent coproporphyrinogen III oxidase: hemN (FQS62_008115).
9. Protoporphyrinogen IX => Protoporphyrin. Protoporphyrinogen IX + 3 Acceptor <=> Protoporphyrin + 3 Reduced acceptor (R12605, EC 1.3.99.-). Catalysed by protoporphyrinogen IX oxidase: FQS62_007150.
10. Protoporphyrin => Heme. Protoporphyrin + Fe2+ <=> Heme + 2 H+ (R00310, EC 4.98.1.1). Catalysed by protoporphyrin/coproporphyrin ferrochelatase: hemH (FQS62_021910).

[Further reactions]
* Uroporphyrinogen III => Precorrin 2. 2 S-Adenosyl-L-methionine + Uroporphyrinogen III <=> 2 S-Adenosyl-L-homocysteine + Precorrin 2 (R03194, EC 2.1.1.107). Catalysed by uroporphyrin-III C-methyltransferase: FQS62_000775.
* Cob(II)yrinate a,c diamide => Adenosyl cobyrinate a,c diamide. 2 ATP + 2 Cob(II)yrinate a,c diamide + [Reduced NADPH---hemoprotein reductase] <=> 2 Triphosphate + 2 Adenosyl cobyrinate a,c diamide + [Oxidized NADPH---hemoprotein reductase] (R12184, EC 2.5.1.17). Catalysed by cob(I)alamin adenosyltransferase: FQS62_003670.
* N1-(5-Phospho-alpha-D-ribosyl)-5,6-dimethylbenzimidazole => alpha-Ribazole. N1-(5-Phospho-alpha-D-ribosyl)-5,6-dimethylbenzimidazole + H2O <=> alpha-Ribazole + Orthophosphate (R04594, EC 3.1.3.73). Catalysed by alpha-ribazole phosphatase: FQS62_002530.
* Coproporphyrin III => Fe-coproporphyrin III. Fe-coproporphyrin III + 2 H+ <=> Coproporphyrin III + Fe2+ (R11329, EC 4.99.1.9). Catalysed by protoporphyrin/coproporphyrin ferrochelatase: hemH.
* Cob(I)yrinate a,c diamide => Adenosyl cobyrinate a,c diamide. Cob(I)yrinate a,c diamide + ATP <=> Adenosyl cobyrinate a,c diamide + Triphosphate (R05220, EC 2.5.1.17). Catalysed by cob(I)alamin adenosyltransferase: FQS62_003670.
* Uroporphyrinogen I => Coproporphyrinogen I. Uroporphyrinogen I <=> Coproporphyrinogen I + 4 CO2 (R04972, EC 4.1.1.37). Catalysed by uroporphyrinogen decarboxylase: hemE.
* Fe2+ => Fe3+. Oxygen + 4 Fe2+ + 4 H+ <=> 4 Fe3+ + 2 H2O (R00078, EC 1.16.3.1). Catalysed by bacterioferritin: bfr (FQS62_007320), FQS62_016735, bfr (FQS62_020270).
* Heme => Heme O. Heme + H2O + trans,trans-Farnesyl diphosphate <=> Heme O + Diphosphate (R07411, EC 2.5.1.141). Catalysed by heme o synthase: cyoE (FQS62_001840).
* Heme O => Heme A. Heme O + H2O + 2 Acceptor <=> Heme A + 2 Reduced acceptor (R07412, EC 1.17.99.9). Catalysed by heme a synthase: FQS62_001835.
* Heme => Biliverdin-IX-delta + Fe2+. Heme + 3 Reduced acceptor + 3 Oxygen <=> Biliverdin-IX-delta + CO + Fe2+ + 3 Acceptor + 3 H2O (R11816, EC 1.14.99.58). Catalysed by heme oxygenase (biliverdin-IX-beta and delta-forming): FQS62_010985, FQS62_018315.
* Heme => Biliverdin-IX-beta + Fe2+. Heme + 3 Reduced acceptor + 3 Oxygen <=> Biliverdin-IX-beta + CO + Fe2+ + 3 Acceptor + 3 H2O (R11817, EC 1.14.99.58). Catalysed by heme oxygenase (biliverdin-IX-beta and delta-forming): FQS62_010985, FQS62_018315.
* Cob(I)alamin => Cobamide coenzyme. ATP + Cob(I)alamin <=> Triphosphate + Cobamide coenzyme (R01492, EC 2.5.1.17). Catalysed by cob(I)alamin adenosyltransferase: FQS62_003670.
* Cobinamide => Adenosyl cobinamide. ATP + Cobinamide <=> Triphosphate + Adenosyl cobinamide (R07268, EC 2.5.1.17). Catalysed by cob(I)alamin adenosyltransferase: FQS62_003670.

[Modules complete in this genome]
* Heme biosynthesis, plants and bacteria, glutamate => heme (M00121)
